blankName (SysBioChalmers/Yarrowia_Multifactor): Inositol phosphate metabolism
Organism: Yarrowia lipolytica CLIB122
79 reactions and 27 genes.

reaction | equation | compartment | EC | gene rule | PMID
phosphatidylinositol 4-kinase | ATP [vacuolar membrane] + 1-phosphatidyl-1D-myo-inositol [vacuolar membrane] + 8.65694 prot_Q6CI19 [cytoplasm] -> 1-phosphatidyl-1D-myo-inositol 4-phosphate [vacuolar membrane] + ADP [vacuolar membrane] + H+_p+1 [vacuolar membrane] | several | - | YALI0A02453g | -
PI 4,5-P2 phospholipase C | 1-phosphatidyl-1D-myo-inositol 4,5-bisphosphate + H2O + 0.0343943 prot_Q6CD33 -> H+_p+1 + diglyceride + 1D-myo-inositol 1,4,5-trisphosphate | cytoplasm | - | YALI0C04180g | -
diphosphoinositol-1,3,4,6-tetrakisphosphate synthase | 5 H+_p+1 + ATP + 2 phosphate + myo-inositol 1,3,4,5,6-pentakisphosphate + 1065.41 prot_Q6C1R8 -> ADP + 5,6-bis(diphospho)-1D-myo-inositol tetrakisphosphate + 2 H2O | cytoplasm | - | YALI0F14025g | -
diphosphoinositol-1,3,4,6-tetrakisphosphate diphosphohydrolase | 5,6-bis(diphospho)-1D-myo-inositol tetrakisphosphate + 3 H2O + 12.7374 prot_Q6CHV1 -> 6 H+_p+1 + 3 phosphate + myo-inositol 1,3,4,5,6-pentakisphosphate | cytoplasm | - | YALI0A04675g | -
4PP-IP5 depyrophosphorylation to IP6 (reversible) | 2 H+_p+1 + myo-inositol hexakisphosphate + phosphate + 2.8813 prot_Q6CES1 -> 4-diphospho-1D-myo-inositol pentakisphosphate + H2O | cytoplasm | - | YALI0B13464g | -
4PP-IP5 depyrophosphorylation to IP6 | 4-diphospho-1D-myo-inositol pentakisphosphate + H2O + 2.84236 prot_Q6CES1 -> 2 H+_p+1 + myo-inositol hexakisphosphate + phosphate | cytoplasm | - | YALI0B13464g | -
4PP-IP5 depyrophosphorylation to IP6 (reversible) | 2 H+_p+1 + myo-inositol hexakisphosphate + phosphate + 0.944782 prot_Q6CHV1 -> 4-diphospho-1D-myo-inositol pentakisphosphate + H2O | cytoplasm | - | YALI0A04675g | -
4PP-IP5 depyrophosphorylation to IP6 | 4-diphospho-1D-myo-inositol pentakisphosphate + H2O + 2.71927 prot_Q6CHV1 -> 2 H+_p+1 + myo-inositol hexakisphosphate + phosphate | cytoplasm | - | YALI0A04675g | -
4PP-IP5 pyrophosphorylation to 4,5-PP2-IP4 | 2 H+_p+1 + 4-diphospho-1D-myo-inositol pentakisphosphate + ATP + 3.60898 prot_Q6C1R8 -> 4,5-bis(diphospho)-1D-myo-inositol tetrakisphosphate + ADP + H2O | cytoplasm | - | YALI0F14025g | -
5PP-IP5 pyrophosphorylation to 4,5-PP2-IP4 (reversible) | 4,5-bis(diphospho)-1D-myo-inositol tetrakisphosphate + H2O + 10.9864 prot_Q6CES1 -> 2 H+_p+1 + 5-diphospho-1D-myo-inositol pentakisphosphate + phosphate | cytoplasm | - | YALI0B13464g | -
5-diphosphoinositol-1,2,3,4,6-pentakisphosphate synthase | H+_p+1 + myo-inositol hexakisphosphate + ATP + 3.55927 prot_Q6C1R8 -> ADP + 5-diphospho-1D-myo-inositol pentakisphosphate | cytoplasm | - | YALI0F14025g | -
5-diphosphoinositol-1,2,3,4,6-pentakisphosphate diphosphohydrolase | 5-diphospho-1D-myo-inositol pentakisphosphate + H2O + 2.71927 prot_Q6CHV1 -> 2 H+_p+1 + myo-inositol hexakisphosphate + phosphate | cytoplasm | - | YALI0A04675g | -
5PP-IP5 pyrophosphorylation to 4,5-PP2-IP4 | 2 H+_p+1 + 5-diphospho-1D-myo-inositol pentakisphosphate + phosphate + 2.84236 prot_Q6CES1 -> 4,5-bis(diphospho)-1D-myo-inositol tetrakisphosphate + H2O | cytoplasm | - | YALI0B13464g | -
5PP-IP5 pyrophosphorylation to 5,6-PP2-IP4 | 2 H+_p+1 + 5-diphospho-1D-myo-inositol pentakisphosphate + phosphate + 2.84236 prot_Q6CES1 -> 5,6-bis(diphospho)-1D-myo-inositol tetrakisphosphate + H2O | cytoplasm | - | YALI0B13464g | -
5PP-IP5 pyrophosphorylation to 5,6-PP2-IP4 (reversible) | 5,6-bis(diphospho)-1D-myo-inositol tetrakisphosphate + H2O + 10.9864 prot_Q6CES1 -> 2 H+_p+1 + 5-diphospho-1D-myo-inositol pentakisphosphate + phosphate | cytoplasm | - | YALI0B13464g | -
6PP-IP5 depyrophosphorylation to IP6 (reversible) | 2 H+_p+1 + myo-inositol hexakisphosphate + phosphate + 2.8813 prot_Q6CES1 -> 6-diphospho-1D-myo-inositol pentakisphosphate + H2O | cytoplasm | - | YALI0B13464g | -
6PP-IP5 depyrophosphorylation to IP6 | 6-diphospho-1D-myo-inositol pentakisphosphate + H2O + 2.84236 prot_Q6CES1 -> 2 H+_p+1 + myo-inositol hexakisphosphate + phosphate | cytoplasm | - | YALI0B13464g | -
6PP-IP5 depyrophosphorylation to IP6 (reversible) | 2 H+_p+1 + myo-inositol hexakisphosphate + phosphate + 0.944782 prot_Q6CHV1 -> 6-diphospho-1D-myo-inositol pentakisphosphate + H2O | cytoplasm | - | YALI0A04675g | -
6PP-IP5 depyrophosphorylation to IP6 | 6-diphospho-1D-myo-inositol pentakisphosphate + H2O + 2.71927 prot_Q6CHV1 -> 2 H+_p+1 + myo-inositol hexakisphosphate + phosphate | cytoplasm | - | YALI0A04675g | -
6PP-IP5 pyrophosphorylation to 5,6-PP2-IP4 | 2 H+_p+1 + ATP + 6-diphospho-1D-myo-inositol pentakisphosphate + 3.60898 prot_Q6C1R8 -> ADP + 5,6-bis(diphospho)-1D-myo-inositol tetrakisphosphate + H2O | cytoplasm | - | YALI0F14025g | -
PI 3-P phosphatase | H2O [endoplasmic reticulum membrane] + 1-phosphatidyl-1D-myo-inositol 3-phosphate [endoplasmic reticulum membrane] + 0.0229488 prot_Q6CA45 [cytoplasm] -> phosphate [endoplasmic reticulum membrane] + 1-phosphatidyl-1D-myo-inositol [endoplasmic reticulum membrane] | several | - | YALI0D05995g | -
lysoPI acyltransferase, ER membrane (reversible) | 1-phosphatidyl-1D-myo-inositol [endoplasmic reticulum membrane] + CoA [endoplasmic reticulum membrane] + 0.39284 prot_Q6C336 [cytoplasm] -> sn-2-acyl-1-lysophosphatidylinositol [endoplasmic reticulum membrane] + acyl-CoA [endoplasmic reticulum membrane] | several | - | YALI0F02937g | -
lysoPI acyltransferase, ER membrane | sn-2-acyl-1-lysophosphatidylinositol [endoplasmic reticulum membrane] + acyl-CoA [endoplasmic reticulum membrane] + 0.913605 prot_Q6C336 [cytoplasm] -> 1-phosphatidyl-1D-myo-inositol [endoplasmic reticulum membrane] + CoA [endoplasmic reticulum membrane] | several | - | YALI0F02937g | -
PI 3-P phosphatase | H2O [Golgi membrane] + 1-phosphatidyl-1D-myo-inositol 3-phosphate [Golgi membrane] + 0.0229488 prot_Q6CA45 [cytoplasm] -> phosphate [Golgi membrane] + 1-phosphatidyl-1D-myo-inositol [Golgi membrane] | several | - | YALI0D05995g | -
inositolphosphotransferase | mannosylinositol phosphorylceramide A (C24) [Golgi] + 1-phosphatidyl-1D-myo-inositol [Golgi membrane] + 1.89715 prot_Q6C5P1 [cytoplasm] -> inositol phosphomannosylinositol phosphoceramide A (C24) [Golgi] + diglyceride [Golgi membrane] | several | - | YALI0E16434g | - Closed in the default model.
inositolphosphotransferase | mannosylinositol phosphorylceramide A (C26) [Golgi] + 1-phosphatidyl-1D-myo-inositol [Golgi membrane] + 1.92625 prot_Q6C5P1 [cytoplasm] -> inositol phosphomannosylinositol phosphoceramide A (C26) [Golgi] + diglyceride [Golgi membrane] | several | - | YALI0E16434g | - Closed in the default model.
inositolphosphotransferase | mannosylinositol phosphorylceramide B' (C24) [Golgi] + 1-phosphatidyl-1D-myo-inositol [Golgi membrane] + 1.83669 prot_Q6C5P1 [cytoplasm] -> inositol phosphomannosylinositol phosphoceramide B' (C24) [Golgi] + diglyceride [Golgi membrane] | several | - | YALI0E16434g | - Closed in the default model.
inositolphosphotransferase | mannosylinositol phosphorylceramide B' (C26) [Golgi] + 1-phosphatidyl-1D-myo-inositol [Golgi membrane] + 1.86851 prot_Q6C5P1 [cytoplasm] -> inositol phosphomannosylinositol phosphoceramide B' (C26) [Golgi] + diglyceride [Golgi membrane] | several | - | YALI0E16434g | - Closed in the default model.
inositolphosphotransferase | mannosylinositol phosphorylceramide B (C24) [Golgi] + 1-phosphatidyl-1D-myo-inositol [Golgi membrane] + 1.87954 prot_Q6C5P1 [cytoplasm] -> inositol phosphomannosylinositol phosphoceramide B (C24) [Golgi] + diglyceride [Golgi membrane] | several | - | YALI0E16434g | - Closed in the default model.
inositolphosphotransferase | mannosylinositol phosphorylceramide B (C26) [Golgi] + 1-phosphatidyl-1D-myo-inositol [Golgi membrane] + 1.90934 prot_Q6C5P1 [cytoplasm] -> inositol phosphomannosylinositol phosphoceramide B (C26) [Golgi] + diglyceride [Golgi membrane] | several | - | YALI0E16434g | - Closed in the default model.
inositolphosphotransferase | mannosylinositol phosphorylceramide C (C24) [Golgi] + 1-phosphatidyl-1D-myo-inositol [Golgi membrane] + 1.81439 prot_Q6C5P1 [cytoplasm] -> inositol phosphomannosylinositol phosphoceramide C (C24) [Golgi] + diglyceride [Golgi membrane] | several | - | YALI0E16434g | - Closed in the default model.
inositolphosphotransferase | mannosylinositol phosphorylceramide C (C26) [Golgi] + 1-phosphatidyl-1D-myo-inositol [Golgi membrane] + 1.84705 prot_Q6C5P1 [cytoplasm] -> inositol phosphomannosylinositol phosphoceramide C (C26) [Golgi] + diglyceride [Golgi membrane] | several | - | YALI0E16434g | - Closed in the default model.
inositolphosphotransferase | mannosylinositol phosphorylceramide D (C24) [Golgi] + 1-phosphatidyl-1D-myo-inositol [Golgi membrane] + 1.84488 prot_Q6C5P1 [cytoplasm] -> inositol phosphomannosylinositol phosphoceramide D (C24) [Golgi] + diglyceride [Golgi membrane] | several | - | YALI0E16434g | - Closed in the default model.
inositolphosphotransferase | mannosylinositol phosphorylceramide D (C26) [Golgi] + 1-phosphatidyl-1D-myo-inositol [Golgi membrane] + 1.87597 prot_Q6C5P1 [cytoplasm] -> inositol phosphomannosylinositol phosphoceramide D (C26) [Golgi] + diglyceride [Golgi membrane] | several | - | YALI0E16434g | - Closed in the default model.
IPC synthase | ceramide-2'-(C24) [Golgi] + 1-phosphatidyl-1D-myo-inositol [Golgi membrane] + 0.0080988 prot_Q6C5P1 [cytoplasm] -> diglyceride [Golgi membrane] + inositol-P-ceramide B'-(C24) [Golgi] | several | - | YALI0E16434g | - Closed in the default model.
IPC synthase | ceramide-2'-(C26) [Golgi] + 1-phosphatidyl-1D-myo-inositol [Golgi membrane] + 0.0080988 prot_Q6C5P1 [cytoplasm] -> diglyceride [Golgi membrane] + inositol-P-ceramide B'-(C26) [Golgi] | several | - | YALI0E16434g | - Closed in the default model.
IPC synthase | ceramide-3-(C24) [Golgi] + 1-phosphatidyl-1D-myo-inositol [Golgi membrane] + 0.0080988 prot_Q6C5P1 [cytoplasm] -> diglyceride [Golgi membrane] + inositol-P-ceramide C-(C24) [Golgi] | several | - | YALI0E16434g | - Closed in the default model.
IPC synthase | ceramide-3-(C26) [Golgi] + 1-phosphatidyl-1D-myo-inositol [Golgi membrane] + 0.0080988 prot_Q6C5P1 [cytoplasm] -> diglyceride [Golgi membrane] + inositol-P-ceramide C-(C26) [Golgi] | several | - | YALI0E16434g | - Closed in the default model.
IPC synthase | ceramide-1-(C24) [Golgi] + 1-phosphatidyl-1D-myo-inositol [Golgi membrane] + 0.0080988 prot_Q6C5P1 [cytoplasm] -> diglyceride [Golgi membrane] + inositol-P-ceramide A-(C24) [Golgi] | several | - | YALI0E16434g | - Closed in the default model.
IPC synthase | ceramide-1-(C26) [Golgi] + 1-phosphatidyl-1D-myo-inositol [Golgi membrane] + 0.0080988 prot_Q6C5P1 [cytoplasm] -> diglyceride [Golgi membrane] + inositol-P-ceramide A-(C26) [Golgi] | several | - | YALI0E16434g | - Closed in the default model.
IPC synthase | ceramide-2-(C24) [Golgi] + 1-phosphatidyl-1D-myo-inositol [Golgi membrane] + 0.0080988 prot_Q6C5P1 [cytoplasm] -> diglyceride [Golgi membrane] + inositol-P-ceramide B-(C24) [Golgi] | several | - | YALI0E16434g | - Closed in the default model.
IPC synthase | ceramide-2-(C26) [Golgi] + 1-phosphatidyl-1D-myo-inositol [Golgi membrane] + 0.0080988 prot_Q6C5P1 [cytoplasm] -> diglyceride [Golgi membrane] + inositol-P-ceramide B-(C26) [Golgi] | several | - | YALI0E16434g | - Closed in the default model.
IPC synthase | ceramide-4-(C24) [Golgi] + 1-phosphatidyl-1D-myo-inositol [Golgi membrane] + 0.0080988 prot_Q6C5P1 [cytoplasm] -> diglyceride [Golgi membrane] + inositol-P-ceramide D-(C24) [Golgi] | several | - | YALI0E16434g | - Closed in the default model.
IPC synthase | ceramide-4-(C26) [Golgi] + 1-phosphatidyl-1D-myo-inositol [Golgi membrane] + 0.0080988 prot_Q6C5P1 [cytoplasm] -> diglyceride [Golgi membrane] + inositol-P-ceramide D-(C26) [Golgi] | several | - | YALI0E16434g | - Closed in the default model.
phosphatidylinositol 4-kinase | ATP [Golgi membrane] + 1-phosphatidyl-1D-myo-inositol [Golgi membrane] + 10.8442 prot_Q6CFY9 [cytoplasm] -> ADP [Golgi membrane] + 1-phosphatidyl-1D-myo-inositol 4-phosphate [Golgi membrane] + H+_p+1 [Golgi membrane] | several | - | YALI0B02376g | -
PI 4-P phosphatase | H2O [Golgi membrane] + 1-phosphatidyl-1D-myo-inositol 4-phosphate [Golgi membrane] + 0.0229488 prot_Q6CA45 [cytoplasm] -> phosphate [Golgi membrane] + 1-phosphatidyl-1D-myo-inositol [Golgi membrane] | several | - | YALI0D05995g | -
phosphatidylinositol 4-kinase | ATP [Golgi membrane] + 1-phosphatidyl-1D-myo-inositol [Golgi membrane] + 2.20427 prot_Q6C5U1 [cytoplasm] -> ADP [Golgi membrane] + 1-phosphatidyl-1D-myo-inositol 4-phosphate [Golgi membrane] + H+_p+1 [Golgi membrane] | several | - | YALI0E15180g | -
PI 3,5-P2 phosphatase | 1-phosphatidyl-1D-myo-inositol 3,5-bisphosphate + H2O + 2.9876 prot_Q6CA28 -> 1-phosphatidyl-1D-myo-inositol 3-phosphate + phosphate | cytoplasm | - | YALI0D06413g | -
PI 3-P phosphatase | 1-phosphatidyl-1D-myo-inositol 3-phosphate + H2O + 2.9876 prot_Q6CA28 -> 1-phosphatidyl-1D-myo-inositol + phosphate | cytoplasm | - | YALI0D06413g | -
PI 4,5-P2 phosphatase | 1-phosphatidyl-1D-myo-inositol 4,5-bisphosphate + H2O + 2.9876 prot_Q6CA28 -> 1-phosphatidyl-1D-myo-inositol 4-phosphate + phosphate | cytoplasm | - | YALI0D06413g | -
PI 4-P phosphatase | 1-phosphatidyl-1D-myo-inositol 4-phosphate + H2O + 2.9876 prot_Q6CA28 -> 1-phosphatidyl-1D-myo-inositol + phosphate | cytoplasm | - | YALI0D06413g | -
PI 4,5-P2 phosphatase | H2O [endoplasmic reticulum membrane] + 1-phosphatidyl-1D-myo-inositol 4,5-bisphosphate [endoplasmic reticulum membrane] + 0.758976 prot_Q6C1Z2 [cytoplasm] -> phosphate [endoplasmic reticulum membrane] + 1-phosphatidyl-1D-myo-inositol 4-phosphate [endoplasmic reticulum membrane] | several | - | YALI0F12177g | -
PI 4-P phosphatase | H2O [endoplasmic reticulum membrane] + 1-phosphatidyl-1D-myo-inositol 4-phosphate [endoplasmic reticulum membrane] + 0.0229488 prot_Q6CA45 [cytoplasm] -> phosphate [endoplasmic reticulum membrane] + 1-phosphatidyl-1D-myo-inositol [endoplasmic reticulum membrane] | several | - | YALI0D05995g | -
myo-inositol-1-phosphate synthase | D-glucose 6-phosphate + 1.6829 prot_Q6CFS3 -> 1D-myo-inositol 1-phosphate | cytoplasm | - | YALI0B04312g | -
myo-inositol 1-phosphatase | H2O + 1D-myo-inositol 1-phosphate + 3.71582 prot_Q6CAB0 -> phosphate + myo-inositol | cytoplasm | - | YALI0D04378g | -
phosphatidylinositol 4-kinase | 1-phosphatidyl-1D-myo-inositol [nucleus] + ATP [nucleus] + 10.8442 prot_Q6CFY9 [cytoplasm] -> 1-phosphatidyl-1D-myo-inositol 4-phosphate [nucleus] + H+_p+1 [nucleus] + ADP [nucleus] | several | - | YALI0B02376g | -
phosphatidylinositol-4-phosphate 5-kinase | 1-phosphatidyl-1D-myo-inositol 4-phosphate [nucleus] + ATP [nucleus] + 22.8431 prot_Q6C0L8 [cytoplasm] -> 1-phosphatidyl-1D-myo-inositol 4,5-bisphosphate [nucleus] + H+_p+1 [nucleus] + ADP [nucleus] | several | - | YALI0F23573g | -
PI 4,5-P2 phospholipase C | 1-phosphatidyl-1D-myo-inositol 4,5-bisphosphate [nucleus] + H2O [nucleus] + 0.0343943 prot_Q6CD33 [cytoplasm] -> diglyceride [nucleus] + H+_p+1 [nucleus] + 1D-myo-inositol 1,4,5-trisphosphate [nucleus] | several | - | YALI0C04180g | -
inositol-1,3,4,5,6-pentakisphosphate 2-kinase | ATP [nucleus] + H+_p+1 [nucleus] + myo-inositol 1,3,4,5,6-pentakisphosphate [nucleus] + 12.4667 prot_Q6C6Q7 [cytoplasm] -> ADP [nucleus] + myo-inositol hexakisphosphate [nucleus] | several | - | YALI0E07161g | -
inositol-1,3,4,5-triphosphate 6-kinase, nucleus | ATP [nucleus] + H+_p+1 [nucleus] + 1D-myo-inositol 1,3,4,5-tetrakisphosphate [nucleus] + 0.908235 prot_Q6CF09 [cytoplasm] -> myo-inositol 1,3,4,5,6-pentakisphosphate [nucleus] + ADP [nucleus] | several | - | YALI0B11286g | -
inositol-1,4,5,6- tetrakisphosphate 3-kinase, nucleus | ATP [nucleus] + H+_p+1 [nucleus] + 1D-myo-inositol 1,4,5,6-tetrakisphosphate [nucleus] + 0.908235 prot_Q6CF09 [cytoplasm] -> myo-inositol 1,3,4,5,6-pentakisphosphate [nucleus] + ADP [nucleus] | several | - | YALI0B11286g | -
inositol-1,4,5-triphosphate 6-kinase, nucleus | ATP [nucleus] + H+_p+1 [nucleus] + 1D-myo-inositol 1,4,5-trisphosphate [nucleus] + 222.194 prot_Q6CF09 [cytoplasm] -> ADP [nucleus] + 1D-myo-inositol 1,4,5,6-tetrakisphosphate [nucleus] | several | - | YALI0B11286g | -
inositol-1,4,5-trisphosphate 3-kinase, nucleus | ATP [nucleus] + H+_p+1 [nucleus] + 1D-myo-inositol 1,4,5-trisphosphate [nucleus] + 222.194 prot_Q6CF09 [cytoplasm] -> ADP [nucleus] + 1D-myo-inositol 1,3,4,5-tetrakisphosphate [nucleus] | several | - | YALI0B11286g | -
phosphatidylinositol 3-kinase | ATP [vacuolar membrane] + 1-phosphatidyl-1D-myo-inositol [vacuolar membrane] + 32.8126 prot_Q6C299 [cytoplasm] -> 1-phosphatidyl-1D-myo-inositol 3-phosphate [vacuolar membrane] + ADP [vacuolar membrane] + H+_p+1 [vacuolar membrane] | several | - | YALI0F09559g | -
1-phosphatidylinositol-3-phosphate 5-kinase | 1-phosphatidyl-1D-myo-inositol 3-phosphate [vacuolar membrane] + ATP [vacuolar membrane] + 0.0380221 prot_Q6C473 [cytoplasm] -> 1-phosphatidyl-1D-myo-inositol 3,5-bisphosphate [vacuolar membrane] + ADP [vacuolar membrane] + H+_p+1 [vacuolar membrane] | several | - | YALI0E29161g | -
PI 3,5-P2 phosphatase | H2O [vacuolar membrane] + 1-phosphatidyl-1D-myo-inositol 3,5-bisphosphate [vacuolar membrane] + 0.030002 prot_Q6C3P9 [cytoplasm] + 0.029252 prot_Q6CDN0 [cytoplasm] -> 1-phosphatidyl-1D-myo-inositol 3-phosphate [vacuolar membrane] + phosphate [vacuolar membrane] | several | - | YALI0E33099g and YALI0B22682g | -
phosphatidylinositol 3-kinase | ATP [vacuolar membrane] + 1-phosphatidyl-1D-myo-inositol [vacuolar membrane] + 258234 prot_Q6C3L7 [cytoplasm] -> 1-phosphatidyl-1D-myo-inositol 3-phosphate [vacuolar membrane] + ADP [vacuolar membrane] + H+_p+1 [vacuolar membrane] | several | - | YALI0E33774g | -
1-phosphatidylinositol-3-phosphate 5-kinase | 1-phosphatidyl-1D-myo-inositol 3-phosphate [cell envelope] + ATP [cell envelope] + 22.8431 prot_Q6C0L8 [cytoplasm] -> 1-phosphatidyl-1D-myo-inositol 3,5-bisphosphate [cell envelope] + ADP [cell envelope] + H+_p+1 [cell envelope] | several | - | YALI0F23573g | -
PI 3,5-P2 phosphatase | H2O [cell envelope] + 1-phosphatidyl-1D-myo-inositol 3,5-bisphosphate [cell envelope] + 2.9876 prot_Q6CA28 [cytoplasm] -> phosphate [cell envelope] + 1-phosphatidyl-1D-myo-inositol 3-phosphate [cell envelope] | several | - | YALI0D06413g | -
PI 3-P phosphatase | H2O [cell envelope] + 1-phosphatidyl-1D-myo-inositol 3-phosphate [cell envelope] + 2.9876 prot_Q6CA28 [cytoplasm] -> phosphate [cell envelope] + 1-phosphatidyl-1D-myo-inositol [cell envelope] | several | - | YALI0D06413g | -
phosphatidylinositol 4-kinase | 1-phosphatidyl-1D-myo-inositol [cell envelope] + ATP [cell envelope] + 20.7828 prot_Q6C4B9 [cytoplasm] -> 1-phosphatidyl-1D-myo-inositol 4-phosphate [cell envelope] + ADP [cell envelope] + H+_p+1 [cell envelope] | several | - | YALI0E28153g | -
phosphatidylinositol-4-phosphate 5-kinase | 1-phosphatidyl-1D-myo-inositol 4-phosphate [cell envelope] + ATP [cell envelope] + 22.8431 prot_Q6C0L8 [cytoplasm] -> 1-phosphatidyl-1D-myo-inositol 4,5-bisphosphate [cell envelope] + ADP [cell envelope] + H+_p+1 [cell envelope] | several | - | YALI0F23573g | -
PI 4,5-P2 phosphatase | H2O [cell envelope] + 1-phosphatidyl-1D-myo-inositol 4,5-bisphosphate [cell envelope] + 2.9876 prot_Q6CA28 [cytoplasm] -> phosphate [cell envelope] + 1-phosphatidyl-1D-myo-inositol 4-phosphate [cell envelope] | several | - | YALI0D06413g | -
PI 4-P phosphatase | H2O [cell envelope] + 1-phosphatidyl-1D-myo-inositol 4-phosphate [cell envelope] + 2.9876 prot_Q6CA28 [cytoplasm] -> phosphate [cell envelope] + 1-phosphatidyl-1D-myo-inositol [cell envelope] | several | - | YALI0D06413g | -
phosphatidylinositol 4-kinase | 1-phosphatidyl-1D-myo-inositol [cell envelope] + ATP [cell envelope] + 8.65694 prot_Q6CI19 [cytoplasm] -> 1-phosphatidyl-1D-myo-inositol 4-phosphate [cell envelope] + ADP [cell envelope] + H+_p+1 [cell envelope] | several | - | YALI0A02453g | -
PI phospholipase B | H2O [cell envelope] + 1-phosphatidyl-1D-myo-inositol [cell envelope] + 0.00978312 prot_Q6C5Q6 [cytoplasm] -> fatty acid [cell envelope] + 1-acylglycerophosphoinositol [cell envelope] + H+_p+1 [cell envelope] | several | - | YALI0E16060g | -
PI phospholipase B | H2O [cell envelope] + 1-phosphatidyl-1D-myo-inositol [cell envelope] + 0.00884121 prot_Q6C9U9 [cytoplasm] -> fatty acid [cell envelope] + 1-acylglycerophosphoinositol [cell envelope] + H+_p+1 [cell envelope] | several | - | YALI0D08206g | -
PI phospholipase B | H2O [cell envelope] + 1-phosphatidyl-1D-myo-inositol [cell envelope] + 0.00857286 prot_B5FVA8 [cytoplasm] -> fatty acid [cell envelope] + 1-acylglycerophosphoinositol [cell envelope] + H+_p+1 [cell envelope] | several | - | YALI0B01771g | -
PI phospholipase B | H2O [cell envelope] + 1-phosphatidyl-1D-myo-inositol [cell envelope] + 0.00863066 prot_Q6C4Z3 [cytoplasm] -> fatty acid [cell envelope] + 1-acylglycerophosphoinositol [cell envelope] + H+_p+1 [cell envelope] | several | - | YALI0E22462g | -